Cardiolipin Biosynthesis CL(i-13:0/i-16:0/a-13:0/i-14:0) (SMP0058213, PW059138)

Organism: Homo sapiens
Category: Metabolite Pathway / Disease

Summary:
Cardiolipin (CL) is an important component of the inner mitochondrial membrane where it constitutes about 20% of the total lipid composition. It is essential for the optimal function of numerous enzymes that are involved in mitochondrial energy metabolism. (Wikipedia) Cardiolipin biosynthesis occurs mainly in the mitochondria, but there also exists an alternative synthesis route for CDP-diacylglycerol that takes place in the endoplasmic reticulum. This second route may supplement this pathway. All membrane-localized enzymes are coloured dark green in the image. First, dihydroxyacetone phosphate (or glycerone phosphate) from glycolysis is used by the cytosolic enzyme glycerol-3-phosphate dehydrogenase [NAD(+)] to synthesize sn-glycerol 3-phosphate. Second, the mitochondrial outer membrane enzyme glycerol-3-phosphate acyltransferase esterifies an acyl-group to the sn-1 position of sn-glycerol 3-phosphate to form 1-acyl-sn-glycerol 3-phosphate (lysophosphatidic acid or LPA). Third, the enzyme 1-acyl-sn-glycerol-3-phosphate acyltransferase converts LPA into phosphatidic acid (PA or 1,2-diacyl-sn-glycerol 3-phosphate) by esterifying an acyl-group to the sn-2 position of the glycerol backbone. PA is then transferred to the inner mitochondrial membrane to continue cardiolipin synthesis. Fourth, magnesium-dependent phosphatidate cytidylyltransferase catalyzes the conversion of PA into CDP-diacylglycerol. Fifth, CDP-diacylglycerol--glycerol-3-phosphate 3-phosphatidyltransferase synthesizes phosphatidylglycerophosphate (PGP). Sixth, phosphatidylglycerophosphatase and protein-tyrosine phosphatase dephosphorylates PGP to form phosphatidylglycerol (PG). Last, cardiolipin synthase catalyzes the synthesis of cardiolipin by transferring a phosphatidyl group from a second CDP-diacylglycerol to PG. It requires a divalent metal cation cofactor. Newly synthesized cardiolipins undergo remodeling, a process carried out by the enzyme tafazzin. A mutated tafazzin gene disrupts this post-synthetic remodeling and causes Barth syndrome (BTHS), an X-linked human disease (PMID: 16973164). BTHS patients seem to lack acyl specificity and consequently, many potential cardiolipin species can exist (PMID: 16226238).

Reactions and transport:
1. NADH + Dihydroxyacetone phosphate + Hydrogen Ion => NAD + Glycerol 3-phosphate; catalyst: Glycerol-3-phosphate dehydrogenase [NAD(+)], cytoplasmic (GPD1)
2. Isotridecanoyl-CoA + Glycerol 3-phosphate => Coenzyme A + LPA(i-13:0/0:0); catalyst: Glycerol-3-phosphate acyltransferase 1, mitochondrial (GPAM)
3. LPA(i-13:0/0:0) + Isohexadecanoyl-CoA => Coenzyme A + PA(i-13:0/i-16:0); catalyst: 1-acyl-sn-glycerol-3-phosphate acyltransferase epsilon (AGPAT5)
4. PA(i-13:0/i-16:0) + Cytidine triphosphate => CDP-DG(i-13:0/i-16:0) + Pyrophosphate; catalyst: Phosphatidate cytidylyltransferase 2 (CDS2); EC 2.7.7.41
5. CDP-DG(i-13:0/i-16:0) + Glycerol 3-phosphate => Cytidine monophosphate + PGP(i-13:0/i-16:0); catalyst: CDP-diacylglycerol--glycerol-3-phosphate 3-phosphatidyltransferase, mitochondrial (PGS1); EC 2.7.8.5
6. Water + PGP(i-13:0/i-16:0) => PG(i-13:0/i-16:0) + Phosphate; catalyst: Phosphatidylglycerophosphatase and protein-tyrosine phosphatase 1 (PTPMT1)
7. PG(i-13:0/i-16:0) + CDP-DG(a-13:0/i-14:0) => Cytidine monophosphate + CL(i-13:0/i-16:0/a-13:0/i-14:0); catalyst: Cardiolipin synthase (CRLS1)

Linked pathways:
Glycolysis via Dihydroxyacetone phosphate

Proteins:
Phosphatidate cytidylyltransferase 2 (CDS2, O95674); Cardiolipin synthase (CRLS1, Q9UJA2); CDP-diacylglycerol--glycerol-3-phosphate 3-phosphatidyltransferase, mitochondrial (PGS1, Q32NB8); Glycerol-3-phosphate acyltransferase 1, mitochondrial (GPAM, Q9HCL2); Glycerol-3-phosphate dehydrogenase [NAD(+)], cytoplasmic (GPD1, P21695); Phosphatidylglycerophosphatase and protein-tyrosine phosphatase 1 (PTPMT1, Q8WUK0); 1-acyl-sn-glycerol-3-phosphate acyltransferase epsilon (AGPAT5, Q9NUQ2)

Metabolites:
CDP-DG(a-13:0/i-14:0); CDP-DG(i-13:0/i-16:0); CL(i-13:0/i-16:0/a-13:0/i-14:0); Coenzyme A; Cytidine monophosphate; Cytidine triphosphate; Dihydroxyacetone phosphate; Glycerol 3-phosphate; Hydrogen Ion; Isohexadecanoyl-CoA; Isotridecanoyl-CoA; LPA(i-13:0/0:0); NAD; NADH; PA(i-13:0/i-16:0); PG(i-13:0/i-16:0); PGP(i-13:0/i-16:0); Phosphate; Pyrophosphate; Water

References:
PMID 16678169, PMID 21173190, PMID 22409430, PMID 18238778, PMID 16460752, PMID 24549054, PMID 7772607, PMID 14702039, PMID 17974005